One subsystem of 259.5 (emmamglass/ProbioticsAndWomensHealth), a genome-scale metabolic model of Sphingobacterium thalpophilum: 8 reactions and 13 genes.
The model file names no subsystems; reactions are grouped by the subsystem or pathway that their identifiers have in BiGG, VMH, KEGG or MetaCyc, so a group may be only a fragment of its pathway.
Gene identifiers with a prefix, such as stha:NCTC11429_03763, appear to be sequence matches in KEGG and can belong to other species.

1. ethylnitronate:oxygen 2-oxidoreductase (nitrite-forming), EC 1.13.12.16
   Ethylnitronate + O2 + H+ + FMNH2 <=> H2O + FMN + Acetaldehyde + Nitrite  (cytosol)
   Genes: stha:NCTC11429_03763 or stha:NCTC11429_04132

2. Nitrite Reductase (No-Forming), EC 1.7.2.1
   Nitrite + H+ + Cytochrome c2+ <=> NO + H2O + Cytochrome c3+  (cytosol)
   Genes: mnr:ACZ75_02345 or jaj:EKL02_14025

3. ammonia:ferricytochrome-c oxidoreductase, EC 1.7.2.2
   2 H2O + NH3 + 6 Cytochrome c3+ <=> 7 H+ + Nitrite + 6 Cytochrome c2+  (cytosol)
   Genes: pfq:QQ39_17445

4. Nitric-Oxide:Oxidized Azurin Oxidoreductase, EC 1.7.2.1
   Oxidized azurin + H2O + NO <=> Reduced azurin + H+ + Nitrite  (cytosol)
   Genes: mnr:ACZ75_02345 or jaj:EKL02_14025

5. Nitrite:ferredoxin oxidoreductase, EC 1.7.7.2
   H2O + Nitrite + 2 Oxidizedferredoxin <=> Nitrate + 3 H+ + 2 Reducedferredoxin  (cytosol)
   Genes: stha:NCTC11429_03987

6. reduced ferredoxin:dinitrogen oxidoreductase (ATP-hydrolysing), EC 1.18.6.1
   N2 + 16 H2O + 16 ATP + 8 Reducedferredoxin <=> 16 ADP + 16 Phosphate + 2 NH3 + 6 H+ + 8 Oxidizedferredoxin + H2  (cytosol)
   Genes: psor:RSJ16_04625

7. ammonium-hydroxide:NADP+ oxidoreductase, EC 1.7.1.4
   3 NADH + 4 H+ + Nitrite => NH4OH + H2O + 3 NAD  (cytosol)
   Genes: stha:NCTC11429_02956 or tma:TM0754 or stha:NCTC11429_02955

8. ATP:carbamate phosphotransferase, EC 2.7.2.2
   Carbamate + ATP <=> ADP + Carbamoylphosphate  (cytosol)
   Genes: haxi:HAALTHF_04080n or stha:NCTC11429_05088 or stha:NCTC11429_00937

Genes: mnr:ACZ75_02345, jaj:EKL02_14025, stha:NCTC11429_03987, pfq:QQ39_17445, stha:NCTC11429_03763, stha:NCTC11429_04132, psor:RSJ16_04625, haxi:HAALTHF_04080n, stha:NCTC11429_05088, stha:NCTC11429_00937, stha:NCTC11429_02956, tma:TM0754, stha:NCTC11429_02955

Subsystem: Nitrogen metabolism